Cardiolipin Biosynthesis CL(i-12:0/i-24:0/i-18:0/i-12:0) (SMP0054836, PW055744)

Organism: Homo sapiens
Category: Disease

Summary
Cardiolipin (CL) is an important component of the inner mitochondrial membrane where it constitutes about 20% of the total lipid composition. It is essential for the optimal function of numerous enzymes that are involved in mitochondrial energy metabolism. (Wikipedia) Cardiolipin biosynthesis occurs mainly in the mitochondria, but there also exists an alternative synthesis route for CDP-diacylglycerol that takes place in the endoplasmic reticulum. This second route may supplement this pathway. All membrane-localized enzymes are coloured dark green in the image. First, dihydroxyacetone phosphate (or glycerone phosphate) from glycolysis is used by the cytosolic enzyme glycerol-3-phosphate dehydrogenase [NAD(+)] to synthesize sn-glycerol 3-phosphate. Second, the mitochondrial outer membrane enzyme glycerol-3-phosphate acyltransferase esterifies an acyl-group to the sn-1 position of sn-glycerol 3-phosphate to form 1-acyl-sn-glycerol 3-phosphate (lysophosphatidic acid or LPA). Third, the enzyme 1-acyl-sn-glycerol-3-phosphate acyltransferase converts LPA into phosphatidic acid (PA or 1,2-diacyl-sn-glycerol 3-phosphate) by esterifying an acyl-group to the sn-2 position of the glycerol backbone. PA is then transferred to the inner mitochondrial membrane to continue cardiolipin synthesis. Fourth, magnesium-dependent phosphatidate cytidylyltransferase catalyzes the conversion of PA into CDP-diacylglycerol. Fifth, CDP-diacylglycerol--glycerol-3-phosphate 3-phosphatidyltransferase synthesizes phosphatidylglycerophosphate (PGP). Sixth, phosphatidylglycerophosphatase and protein-tyrosine phosphatase dephosphorylates PGP to form phosphatidylglycerol (PG). Last, cardiolipin synthase catalyzes the synthesis of cardiolipin by transferring a phosphatidyl group from a second CDP-diacylglycerol to PG. It requires a divalent metal cation cofactor. Newly synthesized cardiolipins undergo remodeling, a process carried out by the enzyme tafazzin. A mutated tafazzin gene disrupts this post-synthetic remodeling and causes Barth syndrome (BTHS), an X-linked human disease (PMID: 16973164). BTHS patients seem to lack acyl specificity and consequently, many potential cardiolipin species can exist (PMID: 16226238).

Steps
1. NADH + Dihydroxyacetone phosphate + Hydrogen Ion => NAD + Glycerol 3-phosphate; enzyme: Glycerol-3-phosphate dehydrogenase [NAD(+)], cytoplasmic (GPD1)
2. Isododecanoyl-CoA + Glycerol 3-phosphate => Coenzyme A + LPA(i-12:0/0:0); enzyme: Glycerol-3-phosphate acyltransferase 1, mitochondrial (GPAM)
3. LPA(i-12:0/0:0) + Isotetracosanoyl-CoA => Coenzyme A + PA(i-12:0/i-24:0); enzyme: 1-acyl-sn-glycerol-3-phosphate acyltransferase epsilon (AGPAT5)
4. PA(i-12:0/i-24:0) + Cytidine triphosphate => CDP-DG(i-12:0/i-24:0) + Pyrophosphate; enzyme: Phosphatidate cytidylyltransferase 2 (CDS2); EC 2.7.7.41
5. CDP-DG(i-12:0/i-24:0) + Glycerol 3-phosphate => Cytidine monophosphate + PGP(i-12:0/i-24:0); enzyme: CDP-diacylglycerol--glycerol-3-phosphate 3-phosphatidyltransferase, mitochondrial (PGS1); EC 2.7.8.5
6. Water + PGP(i-12:0/i-24:0) => PG(i-12:0/i-24:0) + Phosphate; enzyme: Phosphatidylglycerophosphatase and protein-tyrosine phosphatase 1 (PTPMT1)
7. PG(i-12:0/i-24:0) + CDP-DG(i-18:0/i-12:0) => Cytidine monophosphate + CL(i-12:0/i-24:0/i-18:0/i-12:0); enzyme: Cardiolipin synthase (CRLS1)

Linked pathways
Glycolysis via Dihydroxyacetone phosphate

Proteins
Phosphatidate cytidylyltransferase 2 (CDS2, O95674); Cardiolipin synthase (CRLS1, Q9UJA2); CDP-diacylglycerol--glycerol-3-phosphate 3-phosphatidyltransferase, mitochondrial (PGS1, Q32NB8); Glycerol-3-phosphate acyltransferase 1, mitochondrial (GPAM, Q9HCL2); Glycerol-3-phosphate dehydrogenase [NAD(+)], cytoplasmic (GPD1, P21695); Phosphatidylglycerophosphatase and protein-tyrosine phosphatase 1 (PTPMT1, Q8WUK0); 1-acyl-sn-glycerol-3-phosphate acyltransferase epsilon (AGPAT5, Q9NUQ2)

Metabolites
CDP-DG(i-12:0/i-24:0); CDP-DG(i-18:0/i-12:0); CL(i-12:0/i-24:0/i-18:0/i-12:0); Coenzyme A; Cytidine monophosphate; Cytidine triphosphate; Dihydroxyacetone phosphate; Glycerol 3-phosphate; Hydrogen Ion; Isododecanoyl-CoA; Isotetracosanoyl-CoA; LPA(i-12:0/0:0); NAD; NADH; PA(i-12:0/i-24:0); PG(i-12:0/i-24:0); PGP(i-12:0/i-24:0); Phosphate; Pyrophosphate; Water

References
PMID 16678169, PMID 21173190, PMID 22409430, PMID 18238778, PMID 16460752, PMID 24549054, PMID 7772607, PMID 14702039, PMID 17974005